AGORA2 Streptococcus agalactiae BSU454: Squalene and cholesterol synthesis
Organism: Streptococcus agalactiae BSU454
7 reactions and 14 genes.

reaction | equation | compartment | EC | gene rule | PMID
FDPDPL: (2E,6E)-farnesyl-diphosphate diphosphate-lyase(alpha-farnesene-forming) | Farnesyl diphosphate <-> alpha-Farnesene + Diphosphate | cytosol | - | WP_001269904.1 or SAG0093_RS118755 | -
HMGCOARxi: Hydroxymethylglutaryl CoA reductase (ir) | 2 proton + Hydroxymethylglutaryl-CoA + 2 Nicotinamide adenine dinucleotide - reduced -> Coenzyme A + (R)-mevalonate + 2 Nicotinamide adenine dinucleotide | cytosol | 1.1.1.88 | SAG0093_RS119060 | -
MEVK1c: Mevalonate Kinase (ATP) Cytosol | ATP + (R)-mevalonate -> (R)-5-phosphonatomevalonate(3-) + ADP + proton | cytosol | - | (SAG0093_RS119015 or WP_000659719.1) or (SAG0093_RS115525 or WP_000164273.1) | -
PMEVKc: Phosphomevalonate Kinase, Cytosol | (R)-5-phosphonatomevalonate(3-) + ATP -> (R)-5-Diphosphomevalonate + ADP | cytosol | - | WP_000241520.1 or SAG0093_RS119025 | -
DPMVDc: Diphosphomevalonate Decarboxylase, Cytosol | (R)-5-Diphosphomevalonate + ATP -> ADP + Carbon dioxide + Isopentenyl diphosphate + hydrogenphosphate | cytosol | - | SAG0093_RS119020 or WP_000348826.1 | -
IPDDI: Isopentenyl-Diphosphate D-Isomerase | Isopentenyl diphosphate <-> Dimethylallyl diphosphate | cytosol | 5.3.3.2 | SAG0093_RS119030 | -
HMGCOAS: Hydroxymethylglutaryl CoA synthase | Coenzyme A + proton + Hydroxymethylglutaryl-CoA <-> Acetoacetyl-CoA + Acetyl-CoA + Water | cytosol | 2.3.3.10 | WP_001244949.1 or SAG0093_RS119065 | -

Genes: SAG0093_RS119020, WP_000348826.1, WP_001269904.1, SAG0093_RS118755, SAG0093_RS119060, WP_001244949.1, SAG0093_RS119065, SAG0093_RS119030, SAG0093_RS119015, WP_000659719.1, SAG0093_RS115525, WP_000164273.1, WP_000241520.1, SAG0093_RS119025